blankName (SysBioChalmers/Yarrowia_Multifactor): Amino sugar and nucleotide sugar metabolism
Organism: Yarrowia lipolytica CLIB122
22 reactions and 16 genes.

1. ATP:D-glucosamine 6-phosphotransferase (R01961)
   ATP + D-glucosamine + 0.0137102 prot_Q6CDL9 -> H+_p+1 + ADP + alpha-D-glucosamine 6-phosphate  (cytoplasm)
   Genes: YALI0B22924g

2. UDP-N-acetylglucosamine diphosphorylase (1069)
   H+_p+1 + UTP + N-acetyl-alpha-D-glucosamine 1-phosphate + 0.761001 prot_Q6C776 -> diphosphate + UDP-N-acetyl-alpha-D-glucosamine  (cytoplasm)
   Genes: YALI0E03146g

3. UDP-N-acetylglucosamine diphosphorylase (reversible) (1069_REV)
   diphosphate + UDP-N-acetyl-alpha-D-glucosamine + 0.955868 prot_Q6C776 -> H+_p+1 + UTP + N-acetyl-alpha-D-glucosamine 1-phosphate  (cytoplasm)
   Genes: YALI0E03146g

4. N-acetylglucosamine-6-phosphate synthase (reversible) (760_REV)
   H+_p+1 + CoA + N-acetyl-D-glucosamine 6-phosphate + 14.1654 prot_Q6C8F2 -> alpha-D-glucosamine 6-phosphate + acetyl-CoA  (cytoplasm)
   Genes: YALI0D20152g

5. glucosamine-6-phosphate deaminase (465)
   H2O + alpha-D-glucosamine 6-phosphate + 0.826397 prot_standard -> D-fructose 6-phosphate + ammonium  (cytoplasm)

6. glutamine-fructose-6-phosphate transaminase (477)
   L-glutamine + D-fructose 6-phosphate + 0.60144 prot_Q6CDT1 -> L-glutamate + alpha-D-glucosamine 6-phosphate  (cytoplasm)
   Genes: YALI0B21428g

7. N-acetylglucosamine-6-phosphate synthase (760)
   alpha-D-glucosamine 6-phosphate + acetyl-CoA + 0.138933 prot_Q6C8F2 -> H+_p+1 + CoA + N-acetyl-D-glucosamine 6-phosphate  (cytoplasm)
   Genes: YALI0D20152g

8. phosphoacetylglucosamine mutase (882)
   N-acetyl-D-glucosamine 6-phosphate + 1.15451 prot_Q6C454 -> N-acetyl-alpha-D-glucosamine 1-phosphate  (cytoplasm)
   Genes: YALI0E29579g

9. phosphoacetylglucosamine mutase (reversible) (882_REV)
   N-acetyl-alpha-D-glucosamine 1-phosphate + 4.00237 prot_Q6C454 -> N-acetyl-D-glucosamine 6-phosphate  (cytoplasm)
   Genes: YALI0E29579g

10. N-Acetyl-D-glucosamine-6-phosphate amidohydrolase (R02059_EXP_1)
   H2O + N-acetyl-D-glucosamine 6-phosphate + 5.45725 prot_F2Z672 -> acetate + alpha-D-glucosamine 6-phosphate  (cytoplasm)
   Genes: YALI0B22308g

11. phosphoglucosamine mutase (reversible) (890_REV)
   alpha-D-glucosamine 6-phosphate + 3.53421 prot_Q6C454 -> alpha-D-glucosamine 1-phosphate  (cytoplasm)
   Genes: YALI0E29579g

12. phosphoglucosamine mutase (890)
   alpha-D-glucosamine 1-phosphate + 3.67551 prot_Q6C454 -> alpha-D-glucosamine 6-phosphate  (cytoplasm)
   Genes: YALI0E29579g

13. N-Acetyl-D-glucosamine-6-phosphate amidohydrolase (R02059_EXP_2)
   H2O + N-acetyl-D-glucosamine 6-phosphate + 5.88202 prot_Q6C5S9 -> acetate + alpha-D-glucosamine 6-phosphate  (cytoplasm)
   Genes: YALI0E15488g

14. N-Acetyl-D-glucosamine-6-phosphate amidohydrolase (R02059_EXP_3)
   H2O + N-acetyl-D-glucosamine 6-phosphate + 3.35212 prot_Q6C584 -> acetate + alpha-D-glucosamine 6-phosphate  (cytoplasm)
   Genes: YALI0E20207g

15. chitin synthase (272_EXP_1)
   UDP-N-acetyl-alpha-D-glucosamine + 5.20386 prot_Q6CEE3 -> H+_p+1 + UDP + chitin_H2O(C8H13NO5)n  (cytoplasm)
   Genes: YALI0B16324g

16. chitin deacetylase (271)
   H2O [cytoplasm] + chitin_H2O(C8H13NO5)n [cytoplasm] + 0.0918731 prot_Q6BZU4 [cytoplasm] -> H+_p+1 [cytoplasm] + acetate [cytoplasm] + chitosan_H2O(C6H12NO4)n [cell envelope]
   Genes: YALI0F30833g

17. chitin synthase (272_EXP_2)
   UDP-N-acetyl-alpha-D-glucosamine + 13.8319 prot_Q6C7R6 -> H+_p+1 + UDP + chitin_H2O(C8H13NO5)n  (cytoplasm)
   Genes: YALI0D25938g

18. chitin synthase (272_EXP_3)
   UDP-N-acetyl-alpha-D-glucosamine + 1.48777 prot_Q6CAF6 -> H+_p+1 + UDP + chitin_H2O(C8H13NO5)n  (cytoplasm)
   Genes: YALI0D03179g

19. chitin synthase (272_EXP_4)
   UDP-N-acetyl-alpha-D-glucosamine + 1.52449 prot_Q6CAU0 -> H+_p+1 + UDP + chitin_H2O(C8H13NO5)n  (cytoplasm)
   Genes: YALI0C24354g

20. chitin synthase (272_EXP_5)
   UDP-N-acetyl-alpha-D-glucosamine + 36.3523 prot_Q6C6D3 -> H+_p+1 + UDP + chitin_H2O(C8H13NO5)n  (cytoplasm)
   Genes: YALI0E10417g

21. chitin synthase (272_EXP_6)
   UDP-N-acetyl-alpha-D-glucosamine + 25.9631 prot_Q6C504 -> H+_p+1 + UDP + chitin_H2O(C8H13NO5)n  (cytoplasm)
   Genes: YALI0E22198g

22. chitin synthase (272_EXP_7)
   UDP-N-acetyl-alpha-D-glucosamine + 18.792 prot_Q6C012 -> H+_p+1 + UDP + chitin_H2O(C8H13NO5)n  (cytoplasm)
   Genes: YALI0F28655g

Genes: YALI0E03146g, YALI0F30833g, YALI0B16324g, YALI0D25938g, YALI0D03179g, YALI0C24354g, YALI0E10417g, YALI0E22198g, YALI0F28655g, YALI0B21428g, YALI0D20152g, YALI0E29579g, YALI0B22924g, YALI0B22308g, YALI0E15488g, YALI0E20207g